AGORA2 Escherichia coli P0298942 6: Heme synthesis
Organism: Escherichia coli P0298942 6
9 reactions and 9 genes.

reaction | equation | compartment | EC | gene rule | PMID
Ferrochelatase, Cytosol | Fe2+ + Protoporphyrin → 2 H+ + Protoheme | cytosol | - | ECP02989426_RS04110 | -
Heme O synthase | Farnesyl diphosphate + H2O + Protoheme → Heme O + Diphosphate | cytosol | 2.5.1.- | ECP02989426_RS03870 | -
glutamate-1-semialdehyde aminotransferase | L-Glutamate 1-semialdehyde ⇌ 5-Amino-4-oxopentanoate | cytosol | 5.4.3.8 | ECP02989426_RS29145 or ECP02989426_RS02445 | -
Porphobilinogen Synthase | 2 5-Amino-4-oxopentanoate → 2 H2O + H+ + Porphobilinogen | cytosol | 4.2.1.24 | ECP02989426_RS03500 | -
Hydroxymethylbilane Synthase | H2O + 4 Porphobilinogen → Hydroxymethylbilane + 4 Ammonium | cytosol | 2.5.1.61, 4.3.1.8 | ECP02989426_RS22450 | -
Uroporphyrinogen-Iii Synthase | Hydroxymethylbilane → H2O + Uroporphyrinogen III | cytosol | 4.2.1.75 | ECP02989426_RS22445 | -
Uroporphyrinogen Decarboxylase (Uroporphyrinogen Iii) | 4 H+ + Uroporphyrinogen III → 4 CO2 + Coproporphyrinogen III | cytosol | 4.1.1.37 | ECP02989426_RS23410 | -
Coproporphyrinogen Oxidase (O2 Required) | Coproporphyrinogen III + 2 H+ + O2 → 2 CO2 + 2 H2O + Protoporphyrinogen IX | cytosol | 1.3.3.3 | ECP02989426_RS14835 | -
uroporphyrinogen decarboxylase (uroporphyrinogen I) | UroporphyrinogenI + 4 H+ → 4 CO2 + Coproporphyrinogen I | cytosol | 4.1.1.37 | ECP02989426_RS23410 | -